One subsystem of Listeria_monocytogenes_SLCC_2378 (opencobra/cobratoolbox), a genome-scale metabolic model of Listeria monocytogenes: 11 reactions and 20 genes.

reaction | equation | compartment | EC | gene rule | PMID
UDP-N-Acetylglucosamine Diphosphorylase | N-Acetyl-D-glucosamine 1-phosphate + proton + UTP → Diphosphate + UDP-N-acetyl-alpha-D-glucosamine(2-) | cytosol | 2.7.7.23 | 879088.6.peg.213 | -
UDP-N-acetylglucosamine 2-epimerase | UDP-N-acetyl-alpha-D-glucosamine(2-) ⇌ UDP-N-acetyl-D-mannosamine | cytosol | 5.1.3.14 | 879088.6.peg.2546 | -
beta-1,4-N-acetylmannosaminyltransferase | UDP-N-acetyl-D-mannosamine + Undecaprenyl diphospho N-acetyl-glucosamine ⇌ N-Acetyl-beta-D-mannosaminyl-1,4-N-acetyl-D- glucosaminyldiphosphoundecaprenol + proton + UDP | cytosol | - | 879088.6.peg.2529 | -
UDP-N-acetyl-D-glucosamine 2-epimerase (Hydrolysis) | Water + UDP-N-acetyl-alpha-D-glucosamine(2-) ⇌ N-acetyl-D-mannosamine + proton + UDP | cytosol | 3.2.1.183, 5.1.3.14, 5.1.3.7 | 879088.6.peg.2546 | -
N-Acetyl-D-Mannosamine Kinase | N-acetyl-D-mannosamine + ATP → N-acetyl-D-mannosamine 6-phosphate(2-) + ADP + proton | cytosol | 2.7.1.60 | 879088.6.peg.2818 or 879088.6.peg.2789 | -
N-acetylmannosamine 6-phosphate epimerase | N-acetyl-D-mannosamine 6-phosphate(2-) ⇌ N-acetyl-D-glucosamine 6-phosphate(2-) | cytosol | 5.1.3.9 | 879088.6.peg.2823 | -
N-Acetylglucosamine-6-Phosphate Deacetylase | N-acetyl-D-glucosamine 6-phosphate(2-) + Water → acetate + D-Glucosamine 6-phosphate | cytosol | 3.5.1.25 | 879088.6.peg.2138 or 879088.6.peg.978 | -
Glucosamine-6-Phosphate Deaminase | D-Glucosamine 6-phosphate + Water → D-Fructose 6-phosphate + Ammonium | cytosol | 3.5.99.6 | 879088.6.peg.979 or 879088.6.peg.898 or 879088.6.peg.2365 or 879088.6.peg.980 or 879088.6.peg.2743 | -
Glutamine-Fructose-6-Phosphate Transaminase | D-Fructose 6-phosphate + L-glutamine → D-Glucosamine 6-phosphate + L-glutamate(1-) | cytosol | 2.6.1.16 | 879088.6.peg.2017 or 879088.6.peg.2018 or 879088.6.peg.45 or 879088.6.peg.764 | -
UDP-N-Acetylglucosamine 4-Epimerase | UDP-N-acetyl-alpha-D-glucosamine(2-) ⇌ UDP-N-acetyl-D-galactosamine(2-) | cytosol | 5.1.3.2, 5.1.3.7 | 879088.6.peg.2485 | -
UDP-N-acetylglucosamine 1-carboxyvinyltransferase (EC 2.5.1.7) | Phosphoenolpyruvate + UDP-N-acetyl-alpha-D-glucosamine(2-) ⇌ hydrogenphosphate + UDP-N-acetyl-3-O-(1-carboxyvinyl)-D-glucosamine | cytosol | 2.5.1.7 | 879088.6.peg.2534 or 879088.6.peg.2560 | -

Genes: 879088.6.peg.2138, 879088.6.peg.978, 879088.6.peg.2823, 879088.6.peg.2818, 879088.6.peg.2789, 879088.6.peg.979, 879088.6.peg.898, 879088.6.peg.2365, 879088.6.peg.980, 879088.6.peg.2743, 879088.6.peg.2017, 879088.6.peg.2018, 879088.6.peg.45, 879088.6.peg.764, 879088.6.peg.2529, 879088.6.peg.2546, 879088.6.peg.2485, 879088.6.peg.2534, 879088.6.peg.2560, 879088.6.peg.213

Subsystem: Aminosugar metabolism